Glycolysis / Gluconeogenesis in Collinsella aerofaciens ATCC 25986
Subsystem of EMBL GEMs Collinsella aerofaciens ATCC 25986, a genome-scale metabolic model of Collinsella aerofaciens ATCC 25986. It holds 20 reactions and 26 genes.
The model file names no subsystems; reactions are grouped by the subsystem or pathway that their identifiers have in BiGG, VMH, KEGG or MetaCyc, so a group may be only a fragment of its pathway.

1. Enolase, EC 4.2.1.11
   D-Glycerate 2-phosphate <=> H2O + Phosphoenolpyruvate  (cytosol)
   Genes: eno [WP_006235898_1]

2. Pyruvate kinase, EC 2.7.1.40
   ADP + H+ + Phosphoenolpyruvate => ATP + Pyruvate  (cytosol)
   Genes: pyk [WP_006235103_1]

3. L-lactate dehydrogenase, EC 1.1.1.27
   L-Lactate + NAD+ <=> H+ + NADH + Pyruvate  (cytosol)
   Genes: GXM19_RS00765 [WP_006234343_1] or GXM19_RS09065 [WP_006235125_1]

4. PEPCK re, EC 4.1.1.32
   GTP + Oxaloacetate => CO2 + GDP + Phosphoenolpyruvate  (cytosol)
   Genes: pckA [WP_006235465_1]

5. Phosphoglycerate mutase, EC 5.4.2.12
   D-Glycerate 2-phosphate <=> 3-Phospho-D-glycerate  (cytosol)
   Genes: gpmI [WP_006236146_1] or GXM19_RS10475 [WP_040358690_1] or GXM19_RS04280 [WP_040359466_1]

6. Phosphoglycerate kinase, EC 2.7.2.3
   3-Phospho-D-glycerate + ATP <=> 3-Phospho-D-glyceroyl phosphate + ADP  (cytosol)
   Genes: GXM19_RS00310 [WP_006236149_1]

7. Glyceraldehyde-3-phosphate dehydrogenase, EC 1.2.1.59
   Glyceraldehyde 3-phosphate + NAD+ + Phosphate <=> 3-Phospho-D-glyceroyl phosphate + H+ + NADH  (cytosol)
   Genes: gap [WP_006236151_1]

8. Fructose 6-phosphate aldolase, EC 4.1.2
   D-Fructose 6-phosphate <=> Dihydroxyacetone + Glyceraldehyde 3-phosphate  (cytosol)

9. Fructose-bisphosphate aldolase, EC 4.1.2.13
   D-Fructose 1,6-bisphosphate <=> Dihydroxyacetone phosphate + Glyceraldehyde 3-phosphate  (cytosol)
   Genes: fba [WP_006234429_1]

10. Triose-phosphate isomerase, EC 5.3.1.1
   Dihydroxyacetone phosphate <=> Glyceraldehyde 3-phosphate  (cytosol)
   Genes: tpiA [WP_006236147_1] or GXM19_RS00310 [WP_006236149_1]

11. Fructose-bisphosphatase, EC 3.1.3.11
   D-Fructose 1,6-bisphosphate + H2O => D-Fructose 6-phosphate + Phosphate  (cytosol)
   Genes: GXM19_RS04500 [WP_006235399_1]

12. Phosphofructokinase, EC 2.7.1.11
   ATP + D-Fructose 6-phosphate => ADP + D-Fructose 1,6-bisphosphate + H+  (cytosol)
   Genes: GXM19_RS06100 [WP_006234882_1]

13. Glucose-6-phosphate isomerase, EC 5.3.1.9
   D-Glucose 6-phosphate <=> D-Fructose 6-phosphate  (cytosol)
   Genes: pgi [WP_006234371_1]

14. Glucose-6-phosphate phosphatase, EC 3.1.3.9
   D-Glucose 6-phosphate + H2O => D-Glucose + Phosphate  (cytosol)
   Genes: GXM19_RS01510 [WP_006234158_1] or GXM19_RS05000 [WP_006235286_1]

15. Hexokinase (D-glucose:ATP), EC 2.7.1.2
   ATP + D-Glucose => ADP + D-Glucose 6-phosphate + H+  (cytosol)
   Genes: WP_006235926.1

16. 1,4-alpha-glucan branching enzyme (glycogen -> bglycogen), EC 2.4.1.18
   Glycogen => Branching glycogen  (cytosol)
   Genes: WP_082222896.1

17. Glycogen phosphorylase, EC 2.4.1.1
   Branching glycogen + Phosphate => D-Glucose 1-phosphate  (cytosol)
   Genes: GXM19_RS02585 [WP_006233919_1] or WP_006235867.1

18. Glucose-1-phosphate adenylyltransferase, EC 2.7.7.27
   ATP + D-Glucose 1-phosphate + H+ => ADPglucose + Diphosphate  (cytosol)
   Genes: GXM19_RS02580 [WP_006233920_1] or glgD [WP_006233921_1] or GXM19_RS05505 [WP_006235006_1]

19. Glycogen synthase (ADPGlc), EC 2.4.1.21
   ADPglucose => ADP + Glycogen + H+  (cytosol)
   Genes: GXM19_RS01890 [WP_006234079_1] or WP_082222897.1

20. Glycogen phosphorylase
   Glycogen + Phosphate => D-Glucose 1-phosphate  (cytosol)
   Genes: GXM19_RS02585 [WP_006233919_1] or WP_006235867.1 or WP_082222896.1

Genes: eno, fba, GXM19_RS04500, GXM19_RS01510, GXM19_RS05000, gap, WP_082222896.1, GXM19_RS02585, WP_006235867.1, GXM19_RS01890, WP_082222897.1, GXM19_RS02580, glgD, GXM19_RS05505, WP_006235926.1, GXM19_RS00765, GXM19_RS09065, pckA, GXM19_RS06100, pgi, GXM19_RS00310, gpmI, GXM19_RS10475, GXM19_RS04280, pyk, tpiA